Cardiolipin Biosynthesis CL(10:0/12:0/18:0/28:1(9Z)) (SMP0003064, PW003862)

Organism: Saccharomyces cerevisiae
Category: Metabolite Pathway / Metabolic

Summary
The biosynthesis of cardiolipin (CL) begins in the endoplasmic reticulum. Glycerone phosphate interacts with an NADPH resulting in the release of NADP and glycerol 3-phosphate. Glycerol 3-phosphate reacts with glycerol-3-phosphate O-acyltransferase resulting in the release of 1-acyl-sn-glycerol 3-phosphate (lysophosphatidic acid or LysoPA). The resulting compound reacts with an acyl-CoA via lysophosphatidate acyltransferase, resulting in the release of a phosphatidic acid (PA or 1,2-diacyl-sn-glycerol 3-phosphate). Phosphatidic acid is transported to the mitochondrial outer membrane. Once in, it gets transported into the mitochondrial inner membrane. The phosphatidic acid reacts with cytidine triphosphate through a phosphatidate cytidyltransferase resulting in the release of a CDP-diacylglycerol (CDP-DG). The resulting compound reacts with a glycerol 3-phosphate through a CDP-diacylglycerol-glycerol-3-phosphate 3-phosphatidyltransferase resulting in the release of cytidine monophosphate and phosphatidylglycerophosphate (PGP). PGP reacts with phosphatidylglycerophosphatase GEP4 resulting in the release of phosphatidylglycerol (PG). PG reacts with a CDP-DG through a cardiolipin synthase resulting in the release of CL and cytidine monophosphate. Cardiolipin remodelling begins with the removal of an acyl chain to form 1-monolysocardiolipin (1-MLCL) via the lipase Cld1p. This is followed by the enzyme Taz1p transferring an acyl chain from a phospholipid (e.g. phosphatidylcholine) to reform cardiolipin.

Proteins
Glycerol-3-phosphate O-acyltransferase 2 (GPT2, P36148); Glycerol-3-phosphate O-acyltransferase 1 (SCT1, P32784); acyl-CoA:lyso-phospholipid acyltransferase (ALE1, Q08548); Probable 1-acyl-sn-glycerol-3-phosphate acyltransferase (SLC1, P33333); Lipase 4 (TGL4, P36165); Lysophosphatidic acid:oleoyl-CoA acyltransferase 1 (LOA1, Q06508); Lipase 5 (TGL5, Q12043); CDP-diacylglycerol--glycerol-3-phosphate 3-phosphatidyltransferase (PGS1, P25578); Phosphatidate cytidylyltransferase, mitochondrial (TAM41, P53230); Phosphatidylglycerophosphatase GEP4, mitochondrial (GEP4, P38812); Protein UPS1, mitochondrial (UPS1, Q05776); Mitochondrial distribution and morphology protein 34 (MDM34, P53083); Phosphatidate cytidylyltransferase (CDS1, P38221); Mitochondrial distribution and morphology protein 35 (MDM35, O60200); Maintenance of mitochondrial morphology protein 1 (MMM1, P41800); Mitochondrial distribution and morphology protein 10 (MDM10, P18409); Mitochondrial distribution and morphology protein 12 (MDM12, Q92328); Cardiolipin synthase (CMP-forming) (CRD1, Q07560); lipase Cldp1 (CENPK1137D_3078, N1P9W4); transacylase Taz1p (CENPK1137D_1833, N1NWI7)

Metabolites
(2E)-Hexadecenoyl-CoA; 1-MLCL(0:0/10:0/12:0/18:0); 1-palmitoylglycerol 3-phosphate; 2-MLCL(10:0/12:0/18:0/0:0); CDP-DG(10:0/12:0); CDP-DG(18:0/28:1(9Z)); CL(10:0/12:0/18:0/28:1(9Z)); Coenzyme A; Cytidine monophosphate; Cytidine triphosphate; Glycerol 3-phosphate; Glycerone phosphate; Hydrogen Ion; NADP; NADPH; PA(10:0/12:0); PG(16:0/16:0); PGP(16:0/16:0); Palmityl-CoA; Phosphate; Pyrophosphate; Water

Reactions
1. Hydrogen Ion + Glycerone phosphate + NADPH => NADP + Glycerol 3-phosphate
2. (2E)-Hexadecenoyl-CoA + Glycerol 3-phosphate => Coenzyme A + 1-palmitoylglycerol 3-phosphate; enzyme: Glycerol-3-phosphate O-acyltransferase (GPT2, SCT1)
3. Palmityl-CoA + 1-palmitoylglycerol 3-phosphate => Coenzyme A + PA(10:0/12:0); enzyme: oleoyl-CoA: lysophosphatidate acyltransferase (LOA1, ALE1, TGL4, SLC1, TGL5)
4. Transport: PA(10:0/12:0) [Endoplasmic Reticulum] => PA(10:0/12:0) [Mitochondrial Outer Membrane]; transporter: ERMES COMPLEX (MMM1, MDM12, MDM10, MDM34)
5. Transport: PA(10:0/12:0) [Mitochondrial Outer Membrane] => PA(10:0/12:0) [Inner Membrane]; transporter: Ups1/Mdm35p heterodimer (UPS1, MDM35)
6. PA(10:0/12:0) + Cytidine triphosphate + Hydrogen Ion => CDP-DG(10:0/12:0) + Pyrophosphate; enzyme: Phosphatidate cytidylyltransferase (CDS1, TAM41); EC 2.7.7.41
7. CDP-DG(10:0/12:0) + Glycerol 3-phosphate => Cytidine monophosphate + PGP(16:0/16:0) + Hydrogen Ion; enzyme: CDP-diacylglycerol--glycerol-3-phosphate 3-phosphatidyltransferase (PGS1); EC 2.7.8.5
8. Water + PGP(16:0/16:0) => PG(16:0/16:0) + Phosphate; enzyme: Phosphatidylglycerophosphatase GEP4, mitochondrial (GEP4); EC 3.1.3.27
9. CDP-DG(18:0/28:1(9Z)) + PG(16:0/16:0) => Cytidine monophosphate + CL(10:0/12:0/18:0/28:1(9Z)) + Hydrogen Ion; enzyme: Cardiolipin synthase (CMP-forming) (CRD1); EC 2.7.8.41
10. CL(10:0/12:0/18:0/28:1(9Z)) => CL(10:0/12:0/18:0/28:1(9Z)) (the change is not specified)
11. CL(10:0/12:0/18:0/28:1(9Z)) => 1-MLCL(0:0/10:0/12:0/18:0); enzyme: lipase Cldp1 (CENPK1137D_3078)
12. 1-MLCL(0:0/10:0/12:0/18:0) => 2-MLCL(10:0/12:0/18:0/0:0)
13. 2-MLCL(10:0/12:0/18:0/0:0) => 2-MLCL(10:0/12:0/18:0/0:0) (the change is not specified)
14. 2-MLCL(10:0/12:0/18:0/0:0) => CL(10:0/12:0/18:0/28:1(9Z)); enzyme: transacylase Taz1p (CENPK1137D_1833)

References
PMID 8196651, PMID 7961476, PMID 15210723, PMID 7476212, PMID 8789261, PMID 9169874, PMID 11544256, PMID 8196765, PMID 24374639, PMID 7608137, PMID 1332308, PMID 8972579, PMID 8203164